2-Oxocarboxylic acid metabolism - Cylindrospermopsis curvispora
KEGG pathway ccur01210
Organism: Cylindrospermopsis curvispora (Prokaryotes > Bacteria > Cyanobacteriota > Raphidiopsis)
The steps and any description are KEGG's general ones. This genome's genes are matched to them by orthology.
Only part of this genome's gene assignments is listed here.
Class: Pathway map

## Citrate cycle, first carbon oxidation, oxaloacetate => 2-oxoglutarate (module M00010, complete in this genome)
(1) Oxaloacetate + Acetyl-CoA => Citrate. Citrate + CoA <=> Acetyl-CoA + H2O + Oxaloacetate (R00351, EC 2.3.3.1, 2.3.3.5). Catalysed by citrate synthase: IAR63_13190; 2-methylcitrate synthase: IAR63_11705.
(2) Citrate => Isocitrate. Citrate <=> cis-Aconitate + H2O (R01325, EC 4.2.1.3). Catalysed by aconitate hydratase 2 / 2-methylisocitrate dehydratase: acnB (IAR63_06120). Then: Isocitrate <=> cis-Aconitate + H2O (R01900, EC 4.2.1.3). Catalysed by aconitate hydratase 2 / 2-methylisocitrate dehydratase: acnB. Alternatively: Citrate <=> Isocitrate (R01324, EC 4.2.1.3). Catalysed by aconitate hydratase 2 / 2-methylisocitrate dehydratase: acnB.
(3) Isocitrate => 2-Oxoglutarate. Isocitrate + NADP+ <=> Oxalosuccinate + NADPH + H+ (R01899, EC 1.1.1.42). Catalysed by isocitrate dehydrogenase: IAR63_16815. Then: Oxalosuccinate <=> 2-Oxoglutarate + CO2 (R00268, EC 1.1.1.42). Catalysed by isocitrate dehydrogenase: IAR63_16815. Alternatively: Isocitrate + NADP+ <=> 2-Oxoglutarate + CO2 + NADPH + H+ (R00267, EC 1.1.1.42). Catalysed by isocitrate dehydrogenase: IAR63_16815.

## Ornithine biosynthesis, glutamate => ornithine (module M00028, complete in this genome)
(1) L-Glutamate => N-Acetyl-L-glutamate. Acetyl-CoA + L-Glutamate <=> CoA + N-Acetyl-L-glutamate (R00259, EC 2.3.1.1). Catalysed by glutamate N-acetyltransferase / amino-acid N-acetyltransferase: argJ (IAR63_04360).
(2) N-Acetyl-L-glutamate => N-Acetyl-L-glutamate 5-phosphate. ATP + N-Acetyl-L-glutamate <=> ADP + N-Acetyl-L-glutamate 5-phosphate (R02649, EC 2.7.2.8). Catalysed by acetylglutamate kinase: argB (IAR63_08850).
(3) N-Acetyl-L-glutamate 5-phosphate => N-Acetyl-L-glutamate 5-semialdehyde. N-Acetyl-L-glutamate 5-semialdehyde + Orthophosphate + NADP+ <=> N-Acetyl-L-glutamate 5-phosphate + NADPH + H+ (R03443, EC 1.2.1.38). Catalysed by N-acetyl-gamma-glutamyl-phosphate reductase: IAR63_03905.
(4) N-Acetyl-L-glutamate 5-semialdehyde => N-Acetylornithine. N-Acetylornithine + 2-Oxoglutarate <=> N-Acetyl-L-glutamate 5-semialdehyde + L-Glutamate (R02283, EC 2.6.1.11). Catalysed by acetylornithine/N-succinyldiaminopimelate aminotransferase: IAR63_16730.
(5) N-Acetylornithine => L-Ornithine. N-Acetylornithine + L-Glutamate <=> L-Ornithine + N-Acetyl-L-glutamate (R02282, EC 2.3.1.35). Catalysed by glutamate N-acetyltransferase / amino-acid N-acetyltransferase: argJ.

## Leucine biosynthesis, 2-oxoisovalerate => 2-oxoisocaproate (module M00432, complete in this genome)
(1) 3-Methyl-2-oxobutanoic acid + Acetyl-CoA => alpha-Isopropylmalate. alpha-Isopropylmalate + CoA <=> Acetyl-CoA + 3-Methyl-2-oxobutanoic acid + H2O (R01213, EC 2.3.3.13). Catalysed by 2-isopropylmalate synthase: cimA (IAR63_01185), IAR63_07945.
(2) alpha-Isopropylmalate => (2R,3S)-3-Isopropylmalate. alpha-Isopropylmalate <=> 2-Isopropylmaleate + H2O (R03968, EC 4.2.1.33). Catalysed by 3-isopropylmalate/(R)-2-methylmalate dehydratase large subunit: leuC (IAR63_03295); 3-isopropylmalate/(R)-2-methylmalate dehydratase small subunit: IAR63_03290. Then: (2R,3S)-3-Isopropylmalate <=> 2-Isopropylmaleate + H2O (R04001, EC 4.2.1.33). Catalysed by 3-isopropylmalate/(R)-2-methylmalate dehydratase large subunit: leuC; 3-isopropylmalate/(R)-2-methylmalate dehydratase small subunit: IAR63_03290.
(3) (2R,3S)-3-Isopropylmalate => 4-Methyl-2-oxopentanoate. (2R,3S)-3-Isopropylmalate + NAD+ <=> (2S)-2-Isopropyl-3-oxosuccinate + NADH + H+ (R04426, EC 1.1.1.85). Catalysed by 3-isopropylmalate dehydrogenase: leuB (IAR63_00535). Then: 4-Methyl-2-oxopentanoate + CO2 <=> (2S)-2-Isopropyl-3-oxosuccinate (R01652). Non-enzymatic.

## Pyruvate oxidation, pyruvate => acetyl-CoA (module M00307, complete in this genome)
(1) Pyruvate + Thiamin diphosphate => 2-(alpha-Hydroxyethyl)thiamine diphosphate. Pyruvate + Thiamin diphosphate <=> 2-(alpha-Hydroxyethyl)thiamine diphosphate + CO2 (R00014, EC 1.2.4.1, 2.2.1.6). Catalysed by pyruvate dehydrogenase E1 component subunit alpha: pdhA (IAR63_06345); pyruvate dehydrogenase E1 component subunit beta: IAR63_06385; acetolactate synthase I/II/III large subunit: ilvB (IAR63_01340), IAR63_03325; acetolactate synthase I/III small subunit: ilvN (IAR63_08320).
(2) 2-(alpha-Hydroxyethyl)thiamine diphosphate + Enzyme N6-(lipoyl)lysine <=> [Dihydrolipoyllysine-residue acetyltransferase] S-acetyldihydrolipoyllysine + Thiamin diphosphate (R03270, EC 1.2.4.1). Catalysed by pyruvate dehydrogenase E1 component subunit alpha: pdhA; pyruvate dehydrogenase E1 component subunit beta: IAR63_06385.
(3) [Dihydrolipoyllysine-residue acetyltransferase] S-acetyldihydrolipoyllysine => Acetyl-CoA + Enzyme N6-(dihydrolipoyl)lysine. Acetyl-CoA + Enzyme N6-(dihydrolipoyl)lysine <=> CoA + [Dihydrolipoyllysine-residue acetyltransferase] S-acetyldihydrolipoyllysine (R02569, EC 2.3.1.12). Catalysed by pyruvate dehydrogenase E2 component (dihydrolipoyllysine-residue acetyltransferase): IAR63_03190.
Alternative to steps 1-3: Pyruvate => Acetyl-CoA. Pyruvate + CoA + NAD+ <=> Acetyl-CoA + CO2 + NADH + H+ (R00209, EC 1.2.1.104). Catalysed by pyruvate dehydrogenase E1 component subunit alpha: pdhA; pyruvate dehydrogenase E1 component subunit beta: IAR63_06385; dihydrolipoyl dehydrogenase: lpdA (IAR63_13795); pyruvate dehydrogenase E2 component (dihydrolipoyllysine-residue acetyltransferase): IAR63_03190. Alternatively: 2 Reduced ferredoxin + Acetyl-CoA + CO2 + 2 H+ <=> 2 Oxidized ferredoxin + Pyruvate + CoA (R01196, EC 1.2.7.1). Catalysed by pyruvate-ferredoxin/flavodoxin oxidoreductase: nifJ (IAR63_04995), nifJ (IAR63_06280). Alternatively: Pyruvate + CoA + Oxidized flavodoxin <=> Acetyl-CoA + CO2 + Reduced flavodoxin (R10866, EC 1.2.8.1). Catalysed by pyruvate-ferredoxin/flavodoxin oxidoreductase: nifJ.
(4) Enzyme N6-(dihydrolipoyl)lysine => Enzyme N6-(lipoyl)lysine. Enzyme N6-(dihydrolipoyl)lysine + NAD+ <=> Enzyme N6-(lipoyl)lysine + NADH + H+ (R07618, EC 1.8.1.4). Catalysed by dihydrolipoyl dehydrogenase: lpdA.

## Valine/isoleucine biosynthesis, pyruvate => valine / 2-oxobutanoate => isoleucine (module M00019, partly present)
(1) Pyruvate => (S)-2-Acetolactate. (S)-2-Acetolactate + CO2 <=> 2 Pyruvate (R00226, EC 2.2.1.6). Catalysed by acetolactate synthase I/II/III large subunit: ilvB, IAR63_03325; acetolactate synthase I/III small subunit: ilvN.
(2) (S)-2-Acetolactate <=> 3-Hydroxy-3-methyl-2-oxobutanoic acid (R05071, EC 1.1.1.86). Catalysed by ketol-acid reductoisomerase: ilvC (IAR63_15870).
(3) 3-Hydroxy-3-methyl-2-oxobutanoic acid => (R)-2,3-Dihydroxy-3-methylbutanoate. (R)-2,3-Dihydroxy-3-methylbutanoate + NADP+ <=> 3-Hydroxy-3-methyl-2-oxobutanoic acid + NADPH + H+ (R04440, EC 1.1.1.86). Catalysed by ketol-acid reductoisomerase: ilvC.
Alternative to steps 2-3: (S)-2-Acetolactate => (R)-2,3-Dihydroxy-3-methylbutanoate. (R)-2,3-Dihydroxy-3-methylbutanoate + NADP+ <=> (S)-2-Acetolactate + NADPH + H+ (R04439, EC 1.1.1.86). Catalysed by ketol-acid reductoisomerase: ilvC.
(4) (R)-2,3-Dihydroxy-3-methylbutanoate => 3-Methyl-2-oxobutanoic acid. (R)-2,3-Dihydroxy-3-methylbutanoate <=> 3-Methyl-2-oxobutanoic acid + H2O (R04441, EC 4.2.1.9). Catalysed by dihydroxy-acid dehydratase: ilvD (IAR63_10270).
(5) 3-Methyl-2-oxobutanoic acid <=> L-Valine. Reaction R01214.
(6) New starting compound: 2-Oxobutanoate => (S)-2-Aceto-2-hydroxybutanoate. Pyruvate + 2-Oxobutanoate <=> (S)-2-Aceto-2-hydroxybutanoate + CO2 (R08648, EC 2.2.1.6). Catalysed by acetolactate synthase I/II/III large subunit: ilvB, IAR63_03325; acetolactate synthase I/III small subunit: ilvN.
(7) (S)-2-Aceto-2-hydroxybutanoate <=> (R)-3-Hydroxy-3-methyl-2-oxopentanoate (R05069, EC 1.1.1.86). Catalysed by ketol-acid reductoisomerase: ilvC.
(8) (R)-3-Hydroxy-3-methyl-2-oxopentanoate => (R)-2,3-Dihydroxy-3-methylpentanoate. (R)-2,3-Dihydroxy-3-methylpentanoate + NADP+ <=> (R)-3-Hydroxy-3-methyl-2-oxopentanoate + NADPH + H+ (R05068, EC 1.1.1.86). Catalysed by ketol-acid reductoisomerase: ilvC.
(9) (R)-2,3-Dihydroxy-3-methylpentanoate => (S)-3-Methyl-2-oxopentanoic acid. (R)-2,3-Dihydroxy-3-methylpentanoate <=> (S)-3-Methyl-2-oxopentanoic acid + H2O (R05070, EC 4.2.1.9). Catalysed by dihydroxy-acid dehydratase: ilvD.
(10) (S)-3-Methyl-2-oxopentanoic acid <=> L-Isoleucine. Reaction R02199.

## Isoleucine biosynthesis, pyruvate => 2-oxobutanoate (module M00535, partly present)
(1) Pyruvate => (R)-2-Methylmalate. Reaction R07399.
(2) (R)-2-Methylmalate => 2-Methylmaleate. (R)-2-Methylmalate <=> 2-Methylmaleate + H2O (R03896, EC 4.2.1.35). Catalysed by 3-isopropylmalate/(R)-2-methylmalate dehydratase large subunit: leuC; 3-isopropylmalate/(R)-2-methylmalate dehydratase small subunit: IAR63_03290.
(3) 2-Methylmaleate => D-erythro-3-Methylmalate. 2-Methylmaleate + H2O <=> D-erythro-3-Methylmalate (R03898, EC 4.2.1.35). Catalysed by 3-isopropylmalate/(R)-2-methylmalate dehydratase large subunit: leuC; 3-isopropylmalate/(R)-2-methylmalate dehydratase small subunit: IAR63_03290.
(4) D-erythro-3-Methylmalate => 2-Oxobutanoate. 2-Oxobutanoate + CO2 + NADH + H+ <=> D-erythro-3-Methylmalate + NAD+ (R00994, EC 1.1.1.85). Catalysed by 3-isopropylmalate dehydrogenase: leuB.

## Further reactions
L-Aspartate => 4-Phospho-L-aspartate. ATP + L-Aspartate <=> ADP + 4-Phospho-L-aspartate (R00480, EC 2.7.2.4). Catalysed by aspartate kinase: IAR63_05760.
4-Phospho-L-aspartate => L-Aspartate 4-semialdehyde. L-Aspartate 4-semialdehyde + Orthophosphate + NADP+ <=> 4-Phospho-L-aspartate + NADPH + H+ (R02291, EC 1.2.1.11). Catalysed by aspartate-semialdehyde dehydrogenase: IAR63_08925.
Links 2-Oxoglutarate + L-Phenylalanine and L-Glutamate + Phenylpyruvate. L-Phenylalanine + 2-Oxoglutarate <=> Phenylpyruvate + L-Glutamate (R00694, EC 2.6.1.1). Catalysed by aspartate aminotransferase: IAR63_11165.
Links 2-Oxoglutarate + L-Tyrosine and L-Glutamate + 3-(4-Hydroxyphenyl)pyruvate. L-Tyrosine + 2-Oxoglutarate <=> 3-(4-Hydroxyphenyl)pyruvate + L-Glutamate (R00734, EC 2.6.1.1). Catalysed by aspartate aminotransferase: IAR63_11165.
2-Oxoglutarate => Succinyl-CoA. 2-Oxoglutarate + CoA + NAD+ <=> Succinyl-CoA + CO2 + NADH + H+ (R08549, EC 1.2.1.105). Catalysed by dihydrolipoyl dehydrogenase: lpdA.
2-Oxoadipate => Glutaryl-CoA. 2-Oxoadipate + CoA + NAD+ <=> Glutaryl-CoA + CO2 + NADH + H+ (R01933, EC 1.2.1.-). Catalysed by dihydrolipoyl dehydrogenase: lpdA.
3-Methyl-2-oxobutanoic acid => 2-Methylpropanoyl-CoA. 3-Methyl-2-oxobutanoic acid + CoA + NAD+ <=> 2-Methylpropanoyl-CoA + CO2 + NADH + H+ (R01210, EC 1.2.1.25). Catalysed by dihydrolipoyl dehydrogenase: lpdA.
(S)-3-Methyl-2-oxopentanoic acid => (S)-2-Methylbutanoyl-CoA. (S)-3-Methyl-2-oxopentanoic acid + CoA + NAD+ <=> (S)-2-Methylbutanoyl-CoA + CO2 + NADH + H+ (R03171, EC 1.2.1.25). Catalysed by dihydrolipoyl dehydrogenase: lpdA.
Oxaloacetate <=> L-Aspartate. L-Aspartate + 2-Oxoglutarate <=> Oxaloacetate + L-Glutamate (R00355, EC 2.6.1.1). Catalysed by aspartate aminotransferase: IAR63_11165.
alpha-Isopropylmalate => (2R,3S)-3-Isopropylmalate. (2R,3S)-3-Isopropylmalate <=> alpha-Isopropylmalate (R10170, EC 4.2.1.33). Catalysed by 3-isopropylmalate/(R)-2-methylmalate dehydratase large subunit: leuC; 3-isopropylmalate/(R)-2-methylmalate dehydratase small subunit: IAR63_03290.
(2R,3S)-3-Isopropylmalate => 4-Methyl-2-oxopentanoate. (2R,3S)-3-Isopropylmalate + NAD+ <=> 4-Methyl-2-oxopentanoate + CO2 + NADH + H+ (R10052, EC 1.1.1.85). Catalysed by 3-isopropylmalate dehydrogenase: leuB.
4-Methyl-2-oxopentanoate => 3-Methylbutanoyl-CoA. 4-Methyl-2-oxopentanoate + CoA + NAD+ <=> 3-Methylbutanoyl-CoA + CO2 + NADH + H+ (R01651, EC 1.2.1.25). Catalysed by dihydrolipoyl dehydrogenase: lpdA.
2-(2'-Methylthio)ethylmalic acid <=> 3-(2'-Methylthio)ethylmalic acid (R08620, EC 4.2.1.170). Catalysed by 3-isopropylmalate/(R)-2-methylmalate dehydratase large subunit: leuC.
2-(3'-Methylthio)propylmalic acid <=> 3-(3'-Methylthio)propylmalic acid (R08624, EC 4.2.1.170). Catalysed by 3-isopropylmalate/(R)-2-methylmalate dehydratase large subunit: leuC.
2-(4'-Methylthio)butylmalic acid <=> 3-(4'-Methylthio)butylmalic acid (R08628, EC 4.2.1.170). Catalysed by 3-isopropylmalate/(R)-2-methylmalate dehydratase large subunit: leuC.
2-(5'-Methylthio)pentylmalic acid <=> 3-(5'-Methylthio)pentylmalic acid (R08634, EC 4.2.1.170). Catalysed by 3-isopropylmalate/(R)-2-methylmalate dehydratase large subunit: leuC.
2-(6'-Methylthio)hexylmalic acid <=> 3-(6'-Methylthio)hexylmalic acid (R08641, EC 4.2.1.170). Catalysed by 3-isopropylmalate/(R)-2-methylmalate dehydratase large subunit: leuC.
2-(7'-Methylthio)heptylmalic acid <=> 3-(7'-Methylthio)heptylmalic acid (R08645, EC 4.2.1.170). Catalysed by 3-isopropylmalate/(R)-2-methylmalate dehydratase large subunit: leuC.

## Modules complete in this genome
Ornithine biosynthesis, glutamate => ornithine (M00028)
Citrate cycle, first carbon oxidation, oxaloacetate => 2-oxoglutarate (M00010)
Leucine biosynthesis, 2-oxoisovalerate => 2-oxoisocaproate (M00432)
Pyruvate oxidation, pyruvate => acetyl-CoA (M00307)
